AGORA2 Escherichia coli KTE137: Sulfur metabolism
Organism: Escherichia coli KTE137
15 reactions and 23 genes.

reaction | equation | compartment | EC | gene rule | PMID
ACOASL: S-Alkyl-L-cysteine S-oxide alkyl-sulfenate-lyase | S-Alkyl-L-cysteine S-oxide <=> 2-aminoacrylic acid + Alkyl sulfenate | cytosol | - | WIY_RS08025 or WP_001314161.1 | -
APSRmq: Adenosine phosphosulfate reductase (Menaquinol) | Menaquinol 8 + Phosphoadenosine phosphosulfate => 2 proton + Menaquinone 8 + adenosine 3,5-bismonophosphate(4-) + Sulfite | cytosol | 1.8.4.8 | 1169387.3.2914_12.peg | -
TGAAGST: 3-Phosphoadenylylsulfate:triglucosyl-1-O-alkyl-2-O-acylglycerol 6-sulfotransferase | alpha-D-Glucosyl-1,6-alpha-D-glucosyl-1,6-alpha-D-glucosyl-1,3-1-O- alkyl-2-O-acylglycerol + Phosphoadenosine phosphosulfate <=> 6-Sulfo-alpha-D-glucosyl-1,6-alpha-D-glucosyl-1,6-alpha-D-glucosyl- 1,3-1-O-alkyl-2-O-acylglycerol + proton + adenosine 3,5-bismonophosphate(4-) | cytosol | - | WP_000459865.1 | -
SULRi: sulfite reductase (NADPH2) | 5 proton + 3 Nicotinamide adenine dinucleotide phosphate - reduced + Sulfite => 3 Water + Hydrogen sulfide + 3 Nicotinamide adenine dinucleotide phosphate | cytosol | 1.8.1.2 | 1169387.3.2915_14.peg or 1169387.3.2916_15.peg | -
TSULST: Thiosulfate thiol sulfurtransferase | 2 Reduced glutathione + thiosulfate(2-) <=> Oxidized glutathione + Hydrogen sulfide + Sulfite | cytosol | - | WP_000144571.1 | -
THSFST: Thiosulfate Sulfurtransferase | hydrogen cyanide + thiosulfate(2-) <=> proton + Sulfite + thiocyanate | cytosol | 2.8.1.1 | WIY_RS05970 | -
H2O2OR: thiol-containing-reductant:hydroperoxide oxidoreductase | 2 Aryl thiol + Hydroperoxide <=> Water + alcohol + Oxidized thiol-containing reductant (R-S-S-R) | cytosol | - | WP_001068682.1 or WP_000152307.1 | -
MESAAOR: 2-mercaptoethanesulfonate,acetoacetate:NADP+ oxidoreductase | Acetoacetate + Coenzyme M + Nicotinamide adenine dinucleotide phosphate <=> Carbon dioxide + Nicotinamide adenine dinucleotide phosphate - reduced + 2-(2-Oxopropylthio)ethanesulfonate | cytosol | - | WP_000537432.1 | -
MPTGPH: S-Methyl-3-phospho-1-thio-D-glycerate phosphohydrolase | Water + S-Methyl-3-phospho-1-thio-D-glycerate <=> proton + S-Methyl-1-thio-D-glycerate + hydrogenphosphate | cytosol | - | WP_001031712.1 or WIY_RS06180 | -
SACALDACT: Sulfoacetaldehyde acetyltransferase | hydrogenphosphate + Sulfoacetaldehyde => Acetyl phosphate + proton + Sulfite | cytosol | 2.3.3.15 | WP_001285915.1 or WIY_RS21315 | -
SADT2: Sulfate adenyltransferase | ATP + GTP + Water + sulfate => 5-adenylyl sulfate(2-) + GDP + hydrogenphosphate + Diphosphate | cytosol | 2.7.7.4 | WIY_RS09365 and (WP_000372397.1 or WIY_RS09360) | -
TAUDO: Taurine dioxygenase | 2-Oxoglutarate + O2 + Taurine => Aminoacetaldehyde + Carbon dioxide + proton + Sulfite + Succinate | cytosol | 1.14.11.17 | WIY_RS21210 | -
TFMO2: FMN-dependent monooxygenase taurine | Reduced FMN + O2 + Taurine => Aminoacetaldehyde + FMN + Water + proton + Sulfite | cytosol | - | WIY_RS18445 or WP_000055976.1 | -
PAAMOR: AMP,sulfite:thioredoxin-disulfide oxidoreductase(adenosine-5-phosphosulfate-forming) | Water + Phosphoadenosine phosphosulfate + Reduced thioredoxin => AMP + 2 proton + hydrogenphosphate + Sulfite + Oxidized thioredoxin | cytosol | 1.8.4.10 | unknown gene and WIY_RS09345 | -
TRDRr: Thioredoxin reductase (EC 1.8.1.9) | proton + Nicotinamide adenine dinucleotide phosphate - reduced + Oxidized thioredoxin <=> Nicotinamide adenine dinucleotide phosphate + Reduced thioredoxin | cytosol | 1.8.1.9 | WIY_RS18660 | -